# Pentose and glucuronate interconversions - Curtobacterium sp. MR_MD2014
KEGG pathway cum00040
Organism: Curtobacterium sp. MR_MD2014 (Prokaryotes > Bacteria > Actinomycetota > Curtobacterium)
Derived from the reference map by orthology, which does not show that the pathway is active here.
Class: Metabolism > Carbohydrate metabolism

Glucuronate degradation, glucuronate => pyruvate + glyceraldehyde-3P (module M00061, partly present)
1) D-Glucuronate <=> D-Fructuronate (R01482, EC 5.3.1.12). Catalysed by glucuronate isomerase: NI26_03675.
2) D-Fructuronate <=> D-Mannonate. D-Mannonate + NAD+ <=> D-Fructuronate + NADH + H+ (R02454, EC 1.1.1.57). Catalysed by fructuronate reductase: NI26_03715.
3) D-Mannonate <=> 2-Dehydro-3-deoxy-D-gluconate. D-Mannonate <=> 2-Dehydro-3-deoxy-D-gluconate + H2O (R05606, EC 4.2.1.8). Catalysed by mannonate dehydratase: NI26_03720.
4) 2-Dehydro-3-deoxy-D-gluconate <=> 2-Dehydro-3-deoxy-6-phospho-D-gluconate. Reaction R01541. No gene is listed for this step.
5) 2-Dehydro-3-deoxy-6-phospho-D-gluconate <=> Pyruvate + D-Glyceraldehyde 3-phosphate. 2-Dehydro-3-deoxy-6-phospho-D-gluconate <=> D-Glyceraldehyde 3-phosphate + Pyruvate (R05605, EC 4.1.2.14). Catalysed by 2-dehydro-3-deoxyphosphogluconate aldolase / (4S)-4-hydroxy-2-oxoglutarate aldolase: NI26_11485.

Further reactions
- UDP-glucose <=> UDP-glucuronate. UDP-glucose + H2O + 2 NAD+ <=> UDP-glucuronate + 2 NADH + 2 H+ (R00286, EC 1.1.1.22). Catalysed by UDPglucose 6-dehydrogenase: NI26_07160, NI26_10410.
- Xylitol <=> D-Xylulose. Xylitol + NAD+ <=> D-Xylulose + NADH + H+ (R01896, EC 1.1.1.14). Catalysed by L-iditol 2-dehydrogenase: NI26_03600.
- D-Xylulose <=> D-Xylulose 5-phosphate. ATP + D-Xylulose <=> ADP + D-Xylulose 5-phosphate (R01639, EC 2.7.1.17). Catalysed by xylulokinase: NI26_03565.
- D-Glucose 1-phosphate => UDP-glucose. UTP + D-Glucose 1-phosphate <=> Diphosphate + UDP-glucose (R00289, EC 2.7.7.9). Catalysed by UTP--glucose-1-phosphate uridylyltransferase: NI26_13855.
- D-Galacturonate <=> D-Tagaturonate (R01983, EC 5.3.1.12). Catalysed by glucuronate isomerase: NI26_03675.
- D-Xylose <=> D-Xylulose (R01432, EC 5.3.1.5). Catalysed by xylose isomerase: NI26_03570.
- Xylitol => D-Xylose. Xylitol + Oxygen <=> D-Xylose + Hydrogen peroxide (R07152, EC 1.1.3.41). Catalysed by alditol oxidase: NI26_11435, NI26_12010.
- D-Ribulose 5-phosphate <=> D-Xylulose 5-phosphate (R01529, EC 5.1.3.1). Catalysed by ribulose-phosphate 3-epimerase: NI26_08725.
- L-Arabinose <=> L-Ribulose (R01761, EC 5.3.1.4). Catalysed by L-arabinose isomerase: NI26_12015.
- L-Ribulose 5-phosphate <=> D-Xylulose 5-phosphate (R05850, EC 5.1.3.4). Catalysed by L-ribulose-5-phosphate 4-epimerase: NI26_12020.
